One subsystem of KBase model GCF_000785495.1, a genome-scale metabolic model of Pimelobacter simplex: 8 reactions and 14 genes.
The model file names no subsystems; reactions are grouped by the subsystem or pathway that their identifiers have in BiGG, VMH, KEGG or MetaCyc, so a group may be only a fragment of its pathway.

reaction | equation | compartment | EC | gene rule | PMID
2-phenylacetamide amidohydrolase | H2O + H+ + 2-Phenylacetamide <=> NH3 + PACT | cytosol | 3.5.1.4 | KR76_RS25820 | -
acetaldehyde:NAD+ oxidoreductase (CoA-acetylating) | NAD + CoA + Acetaldehyde <=> NADH + Acetyl-CoA + H+ | cytosol | 1.2.1.10 | KR76_RS22690 | -
L-Phenylalanine,tetrahydrobiopterin:oxygen oxidoreductase (4-hydroxylating) | O2 + L-Phenylalanine + Tetrahydrobiopterin => H2O + L-Tyrosine + Dihydrobiopterin | cytosol | 1.14.16.1 | KR76_RS09690 | -
(S)-3-hydroxyacyl-CoA:NAD+ oxidoreductase | NAD + 4 H+ + (3S)-3-Hydroxyadipyl-CoA <=> NADH + 3-Oxoadipyl-CoA | cytosol | 1.1.1.157, 1.1.1.35 | KR76_RS05715 and KR76_RS10590 and KR76_RS00685 and KR76_RS24330 | -
4-hydroxy-2-oxopentanoate pyruvate-lyase (acetaldehyde-forming) | Pyruvate + Acetaldehyde <=> 4-Hydroxy-2-oxovalerate | cytosol | 4.1.3.39 | dmpG [KR76_RS24170] and dmpG [KR76_RS14485] | -
2-oxopent-4-enoate hydratase | H2O + Oxopent-4-enoate => 4-Hydroxy-2-oxovalerate | cytosol | 4.2.1.80 | KR76_RS14495 and KR76_RS24180 | -
L-Phenylalanine:2-oxoglutarate aminotransferase | 2-Oxoglutarate + L-Phenylalanine <=> L-Glutamate + Phenylpyruvate | cytosol | 2.6.1.1, 2.6.1.5, 2.6.1.57 | KR76_RS11460 and KR76_RS17295 and KR76_RS01020 | -
Phenylpyruvate:oxygen oxidoreductase (hydroxylating,decarboxylating) | O2 + Phenylpyruvate => CO2 + 2-Hydroxyphenylacetate | cytosol | 1.13.11.27 | hppD [KR76_RS25000] | -

Genes: KR76_RS25820, KR76_RS22690, hppD, KR76_RS09690, KR76_RS05715, KR76_RS10590, KR76_RS00685, KR76_RS24330, dmpG, KR76_RS14495, KR76_RS24180, KR76_RS11460, KR76_RS17295, KR76_RS01020

Subsystem: Phenylalanine metabolism